One subsystem of Path2Models BMID000000140628, a genome-scale metabolic model of Burkholderia pseudomallei (strain 1106a): 20 reactions and 37 genes.
The model assigns no subsystems; reactions are grouped by the KEGG pathway of their KEGG reaction, so a group may be only a fragment of its pathway. Arrows are two-way because the pipeline did not curate directions.

reaction | equation | compartment | EC | gene rule | PMID
D-glycero-beta-D-manno-heptose-7-phosphate aldose-ketose-isomerase | sedoheptulose 7-phosphate(2-) ⇌ D-glycero-beta-D-manno-heptose 7-phosphate | intracellular | 5.3.1.28 | BURPS1106A_3277 or BURPS1106A_3899 | -
D-glycero-beta-D-manno-heptose 1,7-bisphosphate 7-phosphohydrolase | D-glycero-beta-D-manno-heptose 1,7-bisphosphate + H2O ⇌ D-glycero-beta-D-manno-heptose 1-phosphate + phosphate | intracellular | 3.1.3.82 | BURPS1106A_0715 or BURPS1106A_3275 or MetaCyc_GHVF_714_MONOMER or MetaCyc_GHVF_3275_MONOMER | -
ATP:D-glycero-beta-D-manno-heptose 1-phosphate adenylyltransferase | H(+) + D-glycero-beta-D-manno-heptose 1-phosphate + ATP ⇌ diphosphate(3-) + ADP-D-glycero-D-manno-heptose(2-) | intracellular | 2.7.7.70 | MetaCyc_GHVF_2940_MONOMER | -
ADP-D-glycero-D-manno-heptose 6-epimerase | ADP-D-glycero-D-manno-heptose(2-) ⇌ ADP-L-glycero-beta-D-manno-heptose | intracellular | 5.1.3.20 | BURPS1106A_2939 or MetaCyc_GHVF_2939_MONOMER | -
CTP:3-deoxy-D-manno-octulosonate cytidylyltransferase | H(+) + diphosphate(3-) + CMP-3-deoxy-D-manno-octulosonate ⇌ CTP(3-) + 3-deoxy-D-manno-octulosonate | intracellular | 2.7.7.38 | BURPS1106A_0928 or MetaCyc_GHVF_927_MONOMER | -
3-Deoxy-D-manno-octulosonate-8-phosphate 8-phosphohydrolase | phosphate + 3-deoxy-D-manno-octulosonate ⇌ 8-phosphonato-3-deoxy-D-manno-oct-2-ulosonate(3-) + H2O | intracellular | 3.1.3.45 | BURPS1106A_0601 or BURPS1106A_3250 or MetaCyc_GHVF_600_MONOMER or MetaCyc_GHVF_3250_MONOMER | -
phosphoenolpyruvate:D-arabinose-5-phosphate C-(1-carboxyvinyl)transferase (phosphate-hydrolysing, 2-carboxy-2-oxoethyl-forming) | D-arabinose 5-phosphate + H2O + phosphoenolpyruvate ⇌ 8-phosphonato-3-deoxy-D-manno-oct-2-ulosonate(3-) + phosphate | intracellular | 2.5.1.55, 4.1.2.16 | BURPS1106A_2632 or BURPS1106A_3251 or MetaCyc_GHVF_2631_MONOMER or MetaCyc_GHVF_3251_MONOMER | -
GTP:D-glycero-alpha-D-manno-heptose 1-phosphate guanylyltransferase | H(+) + D-glycero-alpha-D-manno-heptose 1-phosphate + GTP ⇌ diphosphate(3-) + GDP-D-glycero-alpha-D-manno-heptose | intracellular | 2.7.7.71 | BURPS1106A_3276 | -
R05146 | (KDO)2-(lauroyl)-lipid IVA + holo-[acyl-carrier protein] ⇌ a dodecanoyl-[acp] + (KDO)2-lipid IVA | intracellular | 2.3.1.- | BURPS1106A_0210 or MetaCyc_GHVF_210_MONOMER | -
CMP-3-deoxy-D-manno-oct-2-ulosonate:(KDO)-lipid IVA 3-deoxy-D-manno-oct-2-ulosonate transferase | H(+) + CMP + (KDO)2-lipid IVA ⇌ (KDO)-lipid IVA + CMP-3-deoxy-D-manno-octulosonate | intracellular | 2.4.99.13 | BURPS1106A_3116 or MetaCyc_GHVF_3116_MONOMER | -
CMP-3-deoxy-D-manno-oct-2-ulosonate:lipid IVA 3-deoxy-D-manno-oct-2-ulosonate transferase | H(+) + (KDO)-lipid IVA + CMP ⇌ lipid IVA(4-) + CMP-3-deoxy-D-manno-octulosonate | intracellular | 2.4.99.12 | BURPS1106A_3116 or MetaCyc_GHVF_3116_MONOMER | -
ATP:2,3,2',3'-tetrakis(3-hydroxytetradecanoyl)-D-glucosaminyl-beta-D-1,6-glucosaminyl-alpha-phosphate 4-O'-phosphotransferase | H(+) + lipid IVA(4-) + ADP ⇌ lipid A disaccharide + ATP | intracellular | 2.7.1.130 | BURPS1106A_0930 or MetaCyc_GHVF_929_MONOMER | -
UDP-2,3-bis(3-hydroxytetradecanoyl)glucosamine:2,3-bis-(3-hydroxytetradecanoyl)-alpha-D-glucosaminyl-1-phosphate 2,3-bis(3-hydroxytetradecanoyl)-glucosaminyltransferase | H(+) + lipid A disaccharide + UDP ⇌ UDP-2,3-bis(3-hydroxytetradecanoyl)-D-glucosamine(2-) + lipid X(2-) | intracellular | 2.4.1.182 | BURPS1106A_2479 or MetaCyc_GHVF_2478_MONOMER | -
UDP-2,3-bis[(3R)-3-hydroxymyristoyl]-alpha-D-glucosamine 2,3-bis[(3R)-3-hydroxymyristoyl]-beta-D-glucosaminyl 1-phosphate phosphohydrolase | 2 H(+) + lipid X(2-) + UMP(2-) ⇌ UDP-2,3-bis(3-hydroxytetradecanoyl)-D-glucosamine(2-) + H2O | intracellular | 3.6.1.54 | BURPS1106A_2600 or MetaCyc_GHVF_2599_MONOMER | -
(3R)-3-hydroxymyristoyl-[acyl-carrier protein]:UDP-3-O-[(3R)-3-hydroxymyristoyl]-alpha-D-glucosamine N-acetyltransferase | UDP-2,3-bis(3-hydroxytetradecanoyl)-D-glucosamine(2-) + holo-[acyl-carrier protein] ⇌ (3R)-3-Hydroxytetradecanoyl-[acyl-carrier protein] + UDP-3-O-[(3R)-3-hydroxytetradecanoyl]-D-glucosamine(1-) | intracellular | 2.3.1.191 | BURPS1106A_2482 | -
(R)-3-Hydroxytetradecanoly-[acyl-carrier-protein]:UDP-N-acetyl-glucosamine 3-O-(3-hydroxytetradecanoyl)transferase | UDP-3-O-[(3R)-3-hydroxytetradecanoyl]-N-acetyl-alpha-D-glucosamine + holo-[acyl-carrier protein] ⇌ (3R)-3-Hydroxytetradecanoyl-[acyl-carrier protein] + UDP-N-acetyl-alpha-D-glucosamine(2-) | intracellular | 2.3.1.129 | BURPS1106A_2480 | -
UDP-3-O-[(3R)-3-hydroxymyristoyl]-N-acetylglucosamine amidohydrolase | H2O + UDP-3-O-[(3R)-3-hydroxytetradecanoyl]-N-acetyl-alpha-D-glucosamine ⇌ UDP-3-O-[(3R)-3-hydroxytetradecanoyl]-D-glucosamine(1-) + acetate | intracellular | 3.5.1.108 | BURPS1106A_3270 or BURPS1106A_3543 or MetaCyc_GHVF_3270_MONOMER or MetaCyc_GHVF_3543_MONOMER | -
ATP:D-glycero-alpha-D-manno-heptose 7-phosphate 1-phosphotransferase | H(+) + D-glycero-alpha-D-manno-heptose 1,7-bisphosphate + ADP ⇌ ATP + D-glycero-alpha-D-manno-heptose 7-phosphate | intracellular | 2.7.1.168 | BURPS1106A_3278 | -
D-glycero-alpha-D-manno-heptose 7-phosphate aldose-ketose-isomerase | sedoheptulose 7-phosphate(2-) ⇌ D-glycero-alpha-D-manno-heptose 7-phosphate | intracellular | 5.3.1.28 | BURPS1106A_3277 or BURPS1106A_3899 | -
D-glycero-alpha-D-manno-heptose 1,7-bisphosphate 7-phosphohydrolase | H2O + D-glycero-alpha-D-manno-heptose 1,7-bisphosphate ⇌ D-glycero-alpha-D-manno-heptose 1-phosphate + phosphate | intracellular | 3.1.3.83 | BURPS1106A_0715 or BURPS1106A_3275 | -

Subsystem: Lipopolysaccharide biosynthesis